Aromatic Compound degradation in an organism or community that the file does not name
Subsystem of SRR9206224.asm1 (Gibbons-Lab/2021_microbiome_course_data), a genome-scale metabolic model of an organism or community that the file does not name. It holds 5 reactions and 2 genes.
The model file names no subsystems; reactions are grouped by the subsystem or pathway that their identifiers have in BiGG, VMH, KEGG or MetaCyc, so a group may be only a fragment of its pathway.

1. Benzoylsuccinyl-CoA thiolase (BSCT)
   Coenzyme A + 4 H+ + O-Succinylbenzoyl-CoA ⇌ Benzoyl-CoA + Succinyl-CoA  (cytosol)

2. Succinyl:benzoate CoA transferase (SUCBZT1)
   Benzoate + 4 H+ + Succinyl-CoA ⇌ Benzoyl-CoA + Succinate  (cytosol)

3. Benzaldehyde dehydrogenase (BZDH), EC 1.2.1.28, 1.2.1.29
   Benzaldehyde + H2O + Nicotinamide adenine dinucleotide ⇌ Benzoate + 2 H+ + Nicotinamide adenine dinucleotide - reduced  (cytosol)
   Genes: k141_25_287

4. Benzylsuccinate synthase (BZSS), EC 4.1.99.11
   Fumarate + Toluene ⇌ Benzylsuccinate  (cytosol)
   Genes: k141_43_185

5. 4-hydroxybenzaldehyde dehydrogenase (VNDH_2), EC 1.2.1.28, 1.2.1.64
   4-Hydroxybenzaldehyde + H2O + Nicotinamide adenine dinucleotide ⇌ 4-Hydroxybenzoate + 2 H+ + Nicotinamide adenine dinucleotide - reduced  (cytosol)
   Genes: k141_25_287

Genes: k141_25_287, k141_43_185